inosine 5'-phosphate degradation in Roseicyclus elongatus
Subsystem of Roseibacterium-elongatum (paromita98/RECONSTRUCTION-OF-GENOME-SCALE-METABOLIC-MODEL), a genome-scale metabolic model of Roseicyclus elongatus. It holds 30 reactions and 5 genes.

- H2O + AMP => Phosphate + Adenosine in the cytosol. Adenosine 5'-monophosphate phosphohydrolase (EC 3.1.3.5), encoded by NZ_CP004372_1_3491049_3489517.
- Phosphate + Adenosine <=> Adenine + Ribose 1-phosphate in the cytosol. Adenosine:phosphate alpha-D-ribosyltransferase (EC 2.4.2.1), encoded by NZ_CP004372_1_1656373_1657062.
- Phosphate + Deoxyadenosine <=> Adenine + deoxyribose-1-phosphate in the cytosol. Deoxyadenosine:orthophosphate ribosyltransferase (EC 2.4.2.1), encoded by NZ_CP004372_1_1656373_1657062.
- Phosphate + Deoxyguanosine <=> Guanine + deoxyribose-1-phosphate in the cytosol. Deoxyguanosine:orthophosphate ribosyltransferase (EC 2.4.2.2, 2.4.2.4), encoded by NZ_CP004372_1_1656373_1657062 or NZ_CP004372_1_3514472_3513186.
- Phosphate + Guanosine <=> Ribose 1-phosphate + Guanine in the cytosol. guanosine:phosphate alpha-D-ribosyltransferase (EC 2.4.2.1), encoded by NZ_CP004372_1_1656373_1657062.
- Phosphate + Inosine <=> Ribose 1-phosphate + HYXN in the cytosol. inosine:phosphate alpha-D-ribosyltransferase (EC 2.4.2.1), encoded by NZ_CP004372_1_1656373_1657062.
- H2O + NAD + HYXN <=> H+ + NADH + XAN in the cytosol. hypoxanthine:NAD+ oxidoreductase (EC 1.17.1.4, 1.1.1.204), encoded by NZ_CP004372_1_2425904_2428234.
- H2O + NAD + XAN <=> H+ + NADH + Urate in the cytosol. xanthine:NAD+ oxidoreductase (EC 1.17.1.4, 1.1.1.204), encoded by NZ_CP004372_1_2425904_2428234.
- Phosphate + Deoxyinosine <=> HYXN + deoxyribose-1-phosphate in the cytosol. Deoxyinosine:orthophosphate ribosyltransferase (EC 2.4.2.2, 2.4.2.4), encoded by NZ_CP004372_1_1656373_1657062 or NZ_CP004372_1_3514472_3513186.
- Phosphate + Deoxyuridine <=> Uracil + deoxyribose-1-phosphate in the cytosol. deoxyuridine:orthophosphate 2-deoxy-D-ribosyltransferase (EC 2.4.2.2, 2.4.2.4), encoded by NZ_CP004372_1_1656373_1657062 or NZ_CP004372_1_3514472_3513186.
- Phosphate + Nebularine <=> Ribose 1-phosphate + Purine in the cytosol. purine-nucleoside:phosphate ribosyltransferase (EC 2.4.2.1), encoded by NZ_CP004372_1_1656373_1657062.
- H2O + CMP => Phosphate + Cytidine in the cytosol. Cytidine-5'-monophosphate phosphohydrolase (EC 3.1.3.5), encoded by NZ_CP004372_1_3491049_3489517.
- H2O + UMP => Phosphate + Uridine in the cytosol. Uridine 5'-monophosphate phosphohydrolase (EC 3.1.3.5), encoded by NZ_CP004372_1_3491049_3489517.
- H2O + IMP => Phosphate + Inosine in the cytosol. Inosine 5'-monophosphate phosphohydrolase (EC 3.1.3.5), encoded by NZ_CP004372_1_3491049_3489517.
- H2O + NAD + IMP <=> H+ + NADH + XMP in the cytosol. IMP:NAD+ oxidoreductase (EC 1.1.1.205, 1.2.1.14), encoded by NZ_CP004372_1_2906266_2904830.
- H2O + XMP => Phosphate + Xanthosine in the cytosol. Xanthosine 5'-phosphate phosphohydrolase (EC 3.1.3.5), encoded by NZ_CP004372_1_3491049_3489517.
- Phosphate + Xanthosine => Ribose 1-phosphate + XAN in the cytosol. Xanthosine:orthophosphate ribosyltransferase (EC 2.4.2.1), encoded by NZ_CP004372_1_1656373_1657062.
- H2O + GMP => Phosphate + Guanosine in the cytosol. Guanosine 5'-monophosphate phosphohydrolase (EC 3.1.3.5), encoded by NZ_CP004372_1_3491049_3489517.
- H2O + dTMP => Phosphate + Thymidine in the cytosol. Thymidylate 5'-phosphohydrolase (EC 3.1.3.5), encoded by NZ_CP004372_1_3491049_3489517.
- H2O + dCMP => Phosphate + Deoxycytidine in the cytosol. 2'-Deoxycytidine 5'-monophosphate phosphohydrolase (EC 3.1.3.5), encoded by NZ_CP004372_1_3491049_3489517.
- H2O + dGMP => Phosphate + Deoxyguanosine in the cytosol. 2'-Deoxyguanosine 5'-monophosphate phosphohydrolase (EC 3.1.3.5), encoded by NZ_CP004372_1_3491049_3489517.
- H2O + dAMP => Phosphate + Deoxyadenosine in the cytosol. 2'-Deoxyadenosine 5'-monophosphate phosphohydrolase (EC 3.1.3.5), encoded by NZ_CP004372_1_3491049_3489517.
- H2O + dUMP => Phosphate + Deoxyuridine in the cytosol. 2'-Deoxyuridine 5'-monophosphate phosphohydrolase (EC 3.1.3.5), encoded by NZ_CP004372_1_3491049_3489517.
- H2O + Nicotinamide ribonucleotide => Phosphate + N-Ribosylnicotinamide in the cytosol. Nicotinamide ribonucleotide phosphohydrolase (EC 3.1.3.5), encoded by NZ_CP004372_1_3491049_3489517.
- Phosphate + N-Ribosylnicotinamide => H+ + Nicotinamide + Ribose 1-phosphate in the cytosol. N-Ribosylnicotinamide:orthophosphate ribosyltransferase (EC 2.4.2.1), encoded by NZ_CP004372_1_1656373_1657062.
- H2O + Nicotinate ribonucleotide => Phosphate + Nicotinate D-ribonucleoside in the cytosol. Nicotinate D-ribonucleotide phosphohydrolase (EC 3.1.3.5), encoded by NZ_CP004372_1_3491049_3489517.
- Phosphate + Nicotinate D-ribonucleoside => H+ + Ribose 1-phosphate + Niacin in the cytosol. Nicotinate D-ribonucleoside:orthophosphate ribosyltransferase (EC 2.4.2.1), encoded by NZ_CP004372_1_1656373_1657062.
- H2O + 5'-Ribonucleotide => Phosphate + H+ + Ribonucleoside in the cytosol. 5'-ribonucleotide phosphohydrolase (EC 3.1.3.5), encoded by NZ_CP004372_1_3491049_3489517.
- H2O + dIMP => Phosphate + Deoxyinosine in the cytosol. 5'-nucleotidase (dIMP) (EC 3.1.3.5), encoded by NZ_CP004372_1_3491049_3489517.
- H2O + NAD + 6-Thioinosine 5'-monophosphate <=> H+ + NADH + 6-Thioxanthine 5'-monophosphate in the cytosol. 6-thioinosine 5'-monophosphate:NAD+ oxidoreductase (EC 1.1.1.205, 1.2.1.14), encoded by NZ_CP004372_1_2906266_2904830.

Genes: NZ_CP004372_1_3491049_3489517, NZ_CP004372_1_2906266_2904830, NZ_CP004372_1_1656373_1657062, NZ_CP004372_1_2425904_2428234, NZ_CP004372_1_3514472_3513186